One subsystem of 981333.9 (emmamglass/ProbioticsAndWomensHealth), a genome-scale metabolic model of Acinetobacter parvus DSM 16617 = CIP 108168: 20 reactions and 27 genes.
The model file names no subsystems; reactions are grouped by the subsystem or pathway that their identifiers have in BiGG, VMH, KEGG or MetaCyc, so a group may be only a fragment of its pathway.
Identifiers like ajn:BVL33_15885 are KEGG genes, often of other species, which seem to stand in for this genome's matching genes.

1. 3-Hydroxyadipyl-Coa Dehydrogenase, EC 1.1.1.157, 1.1.1.35
   (3S)-3-Hydroxyadipyl-CoA + NAD <-> 3-Oxoadipyl-CoA + NADH + H+  (cytosol)
   Genes: ajn:BVL33_15885 or ahl:AHTJS_03190 or mos:AXE82_04700

2. Succinyl-CoA:acetyl-CoA C-acyltransferase, EC 2.3.1.-, 2.3.1.16, 2.3.1.174
   Acetyl-CoA + Succinyl-CoA <-> 3-Oxoadipyl-CoA + CoA  (cytosol)
   Genes: ajn:BVL33_15890

3. 2,3-Dehydroadipyl-Coa Hydratase, EC 4.2.1.17
   (3S)-3-Hydroxyadipyl-CoA <-> 5-Carboxy-2-pentenoyl-CoA + H2O  (cytosol)
   Genes: ajn:BVL33_15885 or ahl:AHTJS_03190 or pspg:AK823_06965 or ajn:BVL33_06370 or dex:HWD60_13890

4. 3-oxo-5,6-dehydrosuberyl-CoA thiolase, EC 2.3.1.16
   (5Z)-7-carboxy-3-oxohept-5-enoyl-CoA + CoA <-> Acetyl-CoA + 5-Carboxy-2-pentenoyl-CoA  (cytosol)
   Genes: psuu:Psuf_001480 or mhd:Marky_1280

5. Phenylalanine Transaminase, EC 2.6.1.1, 2.6.1.5, 2.6.1.57
   Phenylpyruvate + L-Glutamate <-> L-Phenylalanine + 2-Oxoglutarate  (cytosol)
   Genes: ads:FPL17_10950 or ajn:BVL33_07125 or ahl:AHTJS_16340

6. trans-Cinnamate,NADH:oxygen oxidoreductase (2,3-hydroxylating), EC 1.14.12.19
   (E)-Cinnamate + NADH + O2 + H+ -> cis-3-(3-Carboxyethenyl)-3,5-cyclohexadiene-1,2-diol + NAD  (cytosol)
   Genes: pcq:PcP3B5_42510 or rub:GBA63_09830

7. 2-phenylacetamide amidohydrolase, EC 3.5.1.4
   2-Phenylacetamide + H2O + H+ <-> NH3 + PACT  (cytosol)
   Genes: lagg:B0E33_10030 or mos:AXE82_09250 or vei:Veis_0353

8. Phenylacetate-Coa Ligase, EC 6.2.1.30
   PACT + ATP + CoA -> Phenylacetyl-CoA + PPi + AMP + 2 H+  (cytosol)
   Genes: dba:Dbac_1405 or dwd:DSCW_47150

9. R09840, EC 3.1.2.-
   H2O + Phenylacetyl-CoA -> 2-phenylacetate + CoA + H+  (cytosol)
   Genes: tvu:AB849_007775

10. Phenylacetyl-Coa:Oxygen Oxidoreductase (1,2-Epoxidizing), EC 1.14.13.149
   NADPH + O2 + H+ + Phenylacetyl-CoA -> 2-(1,2-Epoxy-1,2-dihydrophenyl)acetyl-CoA + H2O + NADP  (cytosol)
   Genes: aeb:C6I20_03080 or grs:C7S20_06035

11. Phenylpropanoate:NAD+ delta2-oxidoreductase, EC 1.3.1.31
   NADH + H+ + (E)-Cinnamate <-> Phenylpropanoate + NAD  (cytosol)
   Genes: cdrk:B9W14_03570

12. 3-phenylpropanoate,NADH:oxygen oxidoreductase (2,3-hydroxylating), EC 1.14.12.19
   Phenylpropanoate + NADH + O2 + H+ -> cis-3-(3-carboxyethyl)-3,5-cyclohexadiene-1,2-diol + NAD  (cytosol)
   Genes: pcq:PcP3B5_42510 or rub:GBA63_09830

13. 2-(1,2-Epoxy-1,2-Dihydrophenyl)Acetyl-Coa Isomerase, EC 5.3.3.18
   2-Oxepin-2(3H)-ylideneacetyl-CoA -> 2-(1,2-Epoxy-1,2-dihydrophenyl)acetyl-CoA  (cytosol)
   Genes: psuu:Psuf_001480 or mhd:Marky_1280

14. 2-oxepin-2(3H)-ylideneacetyl-CoA hydrolyase, EC 3.3.2.12, 3.7.1.16
   2-Oxepin-2(3H)-ylideneacetyl-CoA + H2O <-> (5Z)-3,8-dioxooct-5-enoyl-CoA  (cytosol)
   Genes: acta:C1701_03010

15. 3-Oxo-5,6-Dehydrosuberyl-Coa Semialdehyde:Nadp+ Oxidoreductase, EC 1.17.1.7, 1.2.1.91
   (5Z)-3,8-dioxooct-5-enoyl-CoA + H2O + NADP <-> (5Z)-7-carboxy-3-oxohept-5-enoyl-CoA + NADPH + 2 H+  (cytosol)
   Genes: acta:C1701_03010

16. 3-(3-Hydroxyphenyl)Propanoate,Nadh:Oxygen Oxidoreductase (2-Hydroxylating), EC 1.14.13.127
   Dihydro-3-coumaric acid + NADH + O2 + H+ -> 2,3-Dihydroxyphenylpropanoate + H2O + NAD  (cytosol)
   Genes: agu:AS4_29920

17. (2E)-3-(3-Hydroxyphenyl)Prop-2-Enoate,Nadh:Oxygen Oxidoreductase (2-Hydroxylating), EC 1.14.13.127
   3-Coumaric acid + NADH + O2 + H+ -> 2,3-dihydroxicinnamic acid + H2O + NAD  (cytosol)
   Genes: agu:AS4_29920

18. 2-hydroxy-6-ketononotrienedioate hydrolase, EC 3.7.1.-, 3.7.1.14
   2-Hydroxy-6-ketononatrienedioate + H2O -> H+ + Fumarate + Oxopent-4-enoate  (cytosol)
   Genes: meta:Y590_18820

19. 2-oxopent-4-enoate hydratase, EC 4.2.1.80
   Oxopent-4-enoate + H2O <-> 4-Hydroxy-2-oxovalerate  (cytosol)
   Genes: ebw:BWG_0239

20. 2-Hydroxy-6-Oxonona-2,4-Diene-1,9-Dioate Succinylhydrolase, EC 3.7.1.-, 3.7.1.14
   2-Hydroxy-6-oxonona-2,4-diene-1,9-dioate + H2O -> Succinate + H+ + Oxopent-4-enoate  (cytosol)
   Genes: meta:Y590_18820

Genes: ajn:BVL33_15885, ahl:AHTJS_03190, mos:AXE82_04700, pspg:AK823_06965, ajn:BVL33_06370, dex:HWD60_13890, dba:Dbac_1405, dwd:DSCW_47150, tvu:AB849_007775, ebw:BWG_0239, ads:FPL17_10950, ajn:BVL33_07125, ahl:AHTJS_16340, pcq:PcP3B5_42510, rub:GBA63_09830, lagg:B0E33_10030, mos:AXE82_09250, vei:Veis_0353, ajn:BVL33_15890, cdrk:B9W14_03570, aeb:C6I20_03080, grs:C7S20_06035, psuu:Psuf_001480, mhd:Marky_1280, acta:C1701_03010, agu:AS4_29920, meta:Y590_18820

Subsystem: Phenylalanine metabolism